adenosine ribonucleotides de novo biosynthesis in an organism or community that the file does not name
Subsystem of GCA_013304445.1 (dienerlab/2026_strain_course), a genome-scale metabolic model of an organism or community that the file does not name. It holds 5 reactions and 3 genes.

1. ATP:AMP phosphotransferase, EC 2.7.4.3
   H+ + ATP + AMP ⇌ 2 ADP  (cytosol)
   Genes: JAAITA010000003_1_140
   KEGG R00127; MetaNetX MNXR95450

2. IMP:L-aspartate ligase (GDP-forming), EC 6.3.4.4
   GTP + L-Aspartate + IMP → Phosphate + 2 H+ + GDP + Adenylosuccinate  (cytosol)
   Genes: JAAITA010000004_1_114
   KEGG R01135; MetaNetX MNXR95495

3. N6-(1,2-dicarboxyethyl)AMP AMP-lyase (fumarate-forming), EC 4.3.2.2
   Adenylosuccinate ⇌ AMP + Fumarate  (cytosol)
   Genes: JAAITA010000004_1_116
   KEGG R01083; MetaNetX MNXR95493

4. 1-(5'-Phosphoribosyl)-5-amino-4-(N-succinocarboxamide)-imidazole AMP-lyase, EC 4.3.2.2
   SAICAR ⇌ H+ + Fumarate + AICAR  (cytosol)
   Genes: JAAITA010000004_1_116
   MetaNetX MNXR95494

5. ATP:dAMP phosphotransferase, EC 2.7.4.3
   H+ + ATP + dAMP ⇌ ADP + dADP  (cytosol)
   Genes: JAAITA010000003_1_140
   KEGG R01547; MetaNetX MNXR96117